Organism: Rattus norvegicus
Category: Metabolic

Summary
A triglyceride (TG, triacylglycerol, TAG, or triacylglyceride) is an ester derived from glycerol and three fatty acids. Triglycerides are the main constituents of body fat in humans and other animals, as well as vegetable fat. They are also present in the blood to enable the bidirectional transference of adipose fat and blood glucose from the liver, and are a major component of human skin oils (Wikipedia). De novo biosynthesis of triglycerides is also known as the phosphatidic acid pathway, and it is mainly associated with the liver and adipose tissue. All membrane-localized enzymes are coloured dark green in the image. First, dihydroxyacetone phosphate (or glycerone phosphate) from glycolysis is used by the cytosolic enzyme glycerol-3-phosphate dehydrogenase [NAD(+)] to synthesize sn-glycerol 3-phosphate. Second, the mitochondrial outer membrane enzyme glycerol-3-phosphate acyltransferase esterifies an acyl-group to the sn-1 position of sn-glycerol 3-phosphate to form 1-acyl-sn-glycerol 3-phosphate (lysophosphatidic acid or LPA). The next three steps are localized to the endoplasmic reticulum membrane. The enzyme 1-acyl-sn-glycerol-3-phosphate acyltransferase converts LPA into phosphatidic acid (1,2-diacyl-sn-glycerol 3-phosphate) by esterifying an acyl-group to the sn-2 position of the glycerol backbone. Next, magnesium-dependent phosphatidate phosphatase catalyzes the conversion of phosphatidic acid into diacylglycerol. Last, the enzyme diacylglycerol O-acyltransferase synthesizes triacylglycerol from diacylglycerol and a fatty acyl-CoA.

Reactions
1. NADH + Dihydroxyacetone phosphate + Hydrogen Ion => NAD + Glycerol 3-phosphate; catalysed by Glycerol-3-phosphate dehydrogenase [NAD(+)], cytoplasmic (Gpd1l)
2. Anteisopentacosanoyl-CoA + Glycerol 3-phosphate => Coenzyme A + LPA(a-25:0/0:0); catalysed by Glycerol-3-phosphate acyltransferase 2, mitochondrial (Gpat2)
3. Transport: LPA(a-25:0/0:0) [Mitochondrial Outer Membrane] => LPA(a-25:0/0:0) [Endoplasmic Reticulum Membrane]
4. LPA(a-25:0/0:0) + Palmityl-CoA => Coenzyme A + PA(a-25:0/16:0); catalysed by 1-acylglycerol-3-phosphate O-acyltransferase 1
5. PA(a-25:0/16:0) + Water => DG(a-25:0/16:0/0:0) + Phosphate; catalysed by Lipin 2
6. DG(a-25:0/16:0/0:0) + Isopentadecanoyl-CoA => Coenzyme A + TG(a-25:0/16:0/i-15:0); catalysed by Diacylglycerol O-acyltransferase (Dgat1)

Linked pathways
Glycolysis via Dihydroxyacetone phosphate

Proteins
Glycerol-3-phosphate dehydrogenase [NAD(+)] (Gpd1l, D3ZAP9); Glycerol-3-phosphate acyltransferase 2, mitochondrial (Gpat2, D3ZI76); 1-acylglycerol-3-phosphate O-acyltransferase 1; Lipin 2; Diacylglycerol O-acyltransferase 1 (Dgat1, Q9ERM3)

Metabolites
Anteisopentacosanoyl-CoA; Coenzyme A; DG(a-25:0/16:0/0:0); Dihydroxyacetone phosphate; Glycerol 3-phosphate; Hydrogen Ion; Isopentadecanoyl-CoA; LPA(a-25:0/0:0); NAD; NADH; PA(a-25:0/16:0); Palmityl-CoA; Phosphate; TG(a-25:0/16:0/i-15:0); Water

Pathway: De Novo Triacylglycerol Biosynthesis TG(a-25:0/16:0/i-15:0) (SMP0107051, PW108092)